# Cardiolipin Biosynthesis CL(10:0/10:0/18:1(11Z)/24:1(11Z)) (SMP0002801, PW003599)

Organism: Saccharomyces cerevisiae
Category: Metabolic

## Description
The biosynthesis of cardiolipin (CL) begins in the endoplasmic reticulum. Glycerone phosphate interacts with an NADPH resulting in the release of NADP and glycerol 3-phosphate. Glycerol 3-phosphate reacts with glycerol-3-phosphate O-acyltransferase resulting in the release of 1-acyl-sn-glycerol 3-phosphate (lysophosphatidic acid or LysoPA). The resulting compound reacts with an acyl-CoA via lysophosphatidate acyltransferase, resulting in the release of a phosphatidic acid (PA or 1,2-diacyl-sn-glycerol 3-phosphate). Phosphatidic acid is transported to the mitochondrial outer membrane. Once in, it gets transported into the mitochondrial inner membrane. The phosphatidic acid reacts with cytidine triphosphate through a phosphatidate cytidyltransferase resulting in the release of a CDP-diacylglycerol (CDP-DG). The resulting compound reacts with a glycerol 3-phosphate through a CDP-diacylglycerol-glycerol-3-phosphate 3-phosphatidyltransferase resulting in the release of cytidine monophosphate and phosphatidylglycerophosphate (PGP). PGP reacts with phosphatidylglycerophosphatase GEP4 resulting in the release of phosphatidylglycerol (PG). PG reacts with a CDP-DG through a cardiolipin synthase resulting in the release of CL and cytidine monophosphate. Cardiolipin remodelling begins with the removal of an acyl chain to form 1-monolysocardiolipin (1-MLCL) via the lipase Cld1p. This is followed by the enzyme Taz1p transferring an acyl chain from a phospholipid (e.g. phosphatidylcholine) to reform cardiolipin.

## Reactions
1. Hydrogen Ion + Glycerone phosphate + NADPH => NADP + Glycerol 3-phosphate
2. (2E)-Hexadecenoyl-CoA + Glycerol 3-phosphate => Coenzyme A + 1-palmitoylglycerol 3-phosphate; catalysed by Glycerol-3-phosphate O-acyltransferase (GPT2, SCT1)
3. Palmityl-CoA + 1-palmitoylglycerol 3-phosphate => Coenzyme A + PA(10:0/10:0); catalysed by oleoyl-CoA: lysophosphatidate acyltransferase (LOA1, ALE1, TGL4, SLC1, TGL5)
4. Transport: PA(10:0/10:0) [Mitochondrial Outer Membrane] => PA(10:0/10:0) [Inner Membrane]; transporter: Ups1/Mdm35p heterodimer (UPS1, MDM35)
5. Transport: PA(10:0/10:0) [Endoplasmic Reticulum] => PA(10:0/10:0) [Mitochondrial Outer Membrane]; transporter: ERMES COMPLEX (MMM1, MDM12, MDM10, MDM34)
6. Cytidine triphosphate + Hydrogen Ion + PA(10:0/10:0) => CDP-DG(10:0/10:0) + Pyrophosphate; catalysed by Phosphatidate cytidylyltransferase (CDS1, TAM41); EC 2.7.7.41
7. CDP-DG(10:0/10:0) + Glycerol 3-phosphate => Cytidine monophosphate + PGP(10:0/10:0) + Hydrogen Ion; catalysed by CDP-diacylglycerol--glycerol-3-phosphate 3-phosphatidyltransferase (PGS1); EC 2.7.8.5
8. PGP(10:0/10:0) + Water => PG(10:0/10:0) + Phosphate; catalysed by Phosphatidylglycerophosphatase GEP4, mitochondrial (GEP4); EC 3.1.3.27
9. PG(10:0/10:0) + CDP-DG(18:1(11Z)/24:1(11Z)) => Cytidine monophosphate + CL(10:0/10:0/18:1(11Z)/24:1(11Z)) + Hydrogen Ion; catalysed by Cardiolipin synthase (CMP-forming) (CRD1); EC 2.7.8.41
10. CL(10:0/10:0/18:1(11Z)/24:1(11Z)) => CL(10:0/10:0/18:1(11Z)/24:1(11Z)) (the change is not specified)
11. CL(10:0/10:0/18:1(11Z)/24:1(11Z)) => 1-MLCL(0:0/16:0/16:0/16:0); catalysed by lipase Cldp1 (CENPK1137D_3078)
12. 1-MLCL(0:0/16:0/16:0/16:0) => 2-MLCL(16:0/16:0/16:0/0:0)
13. 2-MLCL(16:0/16:0/16:0/0:0) => 2-MLCL(16:0/16:0/16:0/0:0) (the change is not specified)
14. 2-MLCL(16:0/16:0/16:0/0:0) => CL(10:0/10:0/18:1(11Z)/24:1(11Z)); catalysed by transacylase Taz1p (CENPK1137D_1833)

## Proteins
Glycerol-3-phosphate O-acyltransferase 2 (GPT2, P36148); Glycerol-3-phosphate O-acyltransferase 1 (SCT1, P32784); acyl-CoA:lyso-phospholipid acyltransferase (ALE1, Q08548); Probable 1-acyl-sn-glycerol-3-phosphate acyltransferase (SLC1, P33333); Lipase 4 (TGL4, P36165); Lysophosphatidic acid:oleoyl-CoA acyltransferase 1 (LOA1, Q06508); Lipase 5 (TGL5, Q12043); CDP-diacylglycerol--glycerol-3-phosphate 3-phosphatidyltransferase (PGS1, P25578); Phosphatidate cytidylyltransferase, mitochondrial (TAM41, P53230); Phosphatidylglycerophosphatase GEP4, mitochondrial (GEP4, P38812); Protein UPS1, mitochondrial (UPS1, Q05776); Mitochondrial distribution and morphology protein 34 (MDM34, P53083); Phosphatidate cytidylyltransferase (CDS1, P38221); Mitochondrial distribution and morphology protein 35 (MDM35, O60200); Maintenance of mitochondrial morphology protein 1 (MMM1, P41800); Mitochondrial distribution and morphology protein 10 (MDM10, P18409); Mitochondrial distribution and morphology protein 12 (MDM12, Q92328); Cardiolipin synthase (CMP-forming) (CRD1, Q07560); lipase Cldp1 (CENPK1137D_3078, N1P9W4); transacylase Taz1p (CENPK1137D_1833, N1NWI7)

## Metabolites
(2E)-Hexadecenoyl-CoA; 1-MLCL(0:0/16:0/16:0/16:0); 1-palmitoylglycerol 3-phosphate; 2-MLCL(16:0/16:0/16:0/0:0); CDP-DG(10:0/10:0); CDP-DG(18:1(11Z)/24:1(11Z)); CL(10:0/10:0/18:1(11Z)/24:1(11Z)); Coenzyme A; Cytidine monophosphate; Cytidine triphosphate; Glycerol 3-phosphate; Glycerone phosphate; Hydrogen Ion; NADP; NADPH; PA(10:0/10:0); PG(10:0/10:0); PGP(10:0/10:0); Palmityl-CoA; Phosphate; Pyrophosphate; Water